Cardiolipin Biosynthesis CL(i-12:0/16:0/i-24:0/a-25:0) (SMP0235383)

Organism: Homo sapiens
Category: Metabolite Pathway / Metabolic

Summary:
Cardiolipin (CL) is an important component of the inner mitochondrial membrane where it constitutes about 20% of the total lipid composition. It is essential for the optimal function of numerous enzymes that are involved in mitochondrial energy metabolism (Wikipedia). Cardiolipin biosynthesis occurs mainly in the mitochondria, but there also exists an alternative synthesis route for CDP-diacylglycerol that takes place in the endoplasmic reticulum. This second route may supplement this pathway. All membrane-localized enzymes are coloured dark green in the image. First, dihydroxyacetone phosphate (or glycerone phosphate) from glycolysis is used by the cytosolic enzyme glycerol-3-phosphate dehydrogenase [NAD(+)] to synthesize sn-glycerol 3-phosphate. Second, the mitochondrial outer membrane enzyme glycerol-3-phosphate acyltransferase esterifies an acyl-group to the sn-1 position of sn-glycerol 3-phosphate to form 1-acyl-sn-glycerol 3-phosphate (lysophosphatidic acid or LPA). Third, the enzyme 1-acyl-sn-glycerol-3-phosphate acyltransferase converts LPA into phosphatidic acid (PA or 1,2-diacyl-sn-glycerol 3-phosphate) by esterifying an acyl-group to the sn-2 position of the glycerol backbone. PA is then transferred to the inner mitochondrial membrane to continue cardiolipin synthesis. Fourth, magnesium-dependent phosphatidate cytidylyltransferase catalyzes the conversion of PA into CDP-diacylglycerol. Fifth, CDP-diacylglycerol--glycerol-3-phosphate 3-phosphatidyltransferase synthesizes phosphatidylglycerophosphate (PGP). Sixth, phosphatidylglycerophosphatase and protein-tyrosine phosphatase dephosphorylates PGP to form phosphatidylglycerol (PG). Last, cardiolipin synthase catalyzes the synthesis of cardiolipin by transferring a phosphatidyl group from a second CDP-diacylglycerol to PG. It requires a divalent metal cation cofactor.

Reactions among these elements:
1. Dihydroxyacetone phosphate + NADH => Glycerol 3-phosphate + NAD; catalyst: Glycerol-3-phosphate dehydrogenase [NAD(+)], cytoplasmic (GPD1)
2. Isododecanoyl-CoA + Glycerol 3-phosphate => Coenzyme A + LysoPA(i-12:0/0:0); catalyst: Glycerol-3-phosphate acyltransferase (GPAM)

Proteins:
Glycerol-3-phosphate dehydrogenase [NAD(+)], cytoplasmic (GPD1, P21695); 1-Acyl-sn-glycerol-3-phosphate acyltransferase epsilon (AGPAT5, Q9NUQ2); Phosphatidate cytidylyltransferase 2 (CDS2, O95674); CDP-diacylglycerol--glycerol-3-phosphate 3-phosphatidyltransferase, mitochondrial (PGS1, Q32NB8); Phosphatidylglycerophosphatase and protein-tyrosine phosphatase 1 (PTPMT1, Q8WUK0); Cardiolipin synthase (CRLS1, Q9UJA2)

Metabolites:
CDP-DG(i-24:0/a-25:0); Cytidine monophosphate; Cytidine triphosphate; Dihydroxyacetone phosphate; Glycerol 3-phosphate; Isododecanoyl-CoA; LysoPA(i-12:0/0:0); NAD; NADH; PG(16:0/16:0)

References:
PMID 16678169, PMID 21173190, PMID 22409430, PMID 18238778, PMID 24549054, PMID 7772607, PMID 14702039, PMID 17974005